Pantothenate and CoA biosynthesis in Holdemanella biformis DSM 3989
Subsystem of . (ModelSEED/MicrobiomeNotebooks), a genome-scale metabolic model of Holdemanella biformis DSM 3989. It holds 14 reactions and 4 genes.
The model file names no subsystems; reactions are grouped by the subsystem or pathway that their identifiers have in BiGG, VMH, KEGG or MetaCyc, so a group may be only a fragment of its pathway.

- ATP + N-Pantothenoylcysteine -> ADP + H+ + (R)-4'-Phosphopantothenoyl-L-cysteine in the cytosol. ATP:pantothenate 4'-phosphotransferase (EC 2.7.1.33), encoded by KJCAKO_07650.
- H+ + (R)-4'-Phosphopantothenoyl-L-cysteine -> CO2 + Phosphopantetheine in the cytosol. N-[(R)-4'-Phosphopantothenoyl]-L-cysteine carboxy-lyase (EC 4.1.1.36), encoded by KJCAKO_07645.
- ATP + Phosphopantetheine -> PPi + Dephospho-CoA in the cytosol. ATP:pantetheine-4'-phosphate adenylyltransferase (EC 2.7.7.3), encoded by KJCAKO_07325.
- ATP + Dephospho-CoA -> ADP + CoA + H+ in the cytosol. ATP:dephospho-CoA 3'-phosphotransferase (EC 2.7.1.24), encoded by KJCAKO_11825.
- ATP + Pantetheine -> ADP + H+ + Phosphopantetheine in the cytosol. ATP:pantothenate 4'-phosphotransferase (EC 2.7.1.33, 2.7.1.34), encoded by KJCAKO_07650.
- 2,3-Dihydroxy-isovalerate -> H2O + 3-Methyl-2-oxobutanoate in the cytosol. 2,3-Dihydroxy-3-methylbutanoate hydro-lyase (EC 4.2.1.9), no gene assigned.
- H2O + 3-Methyl-2-oxobutanoate + 5-10-Methylenetetrahydrofolate -> Tetrahydrofolate + 2-Dehydropantoate in the cytosol. 5,10-Methylenetetrahydrofolate:3-methyl-2-oxobutanoate hydroxymethyltransferase (EC 2.1.2.11), no gene assigned.
- 2-Dehydropantoate + NADPH + H+ -> NADP + Pantoate in the cytosol. (R)-Pantoate:NADP+ 2-oxidoreductase (EC 1.1.1.169), no gene assigned.
- Pantoate + beta-Alanine -> H2O + PAN in the cytosol. Pantothenate amidohydrolase (EC 3.5.1.22), no gene assigned.
- ATP + PAN -> ADP + H+ + 4-phosphopantothenate in the cytosol. ATP:pantothenate 4'-phosphotransferase (EC 2.7.1.33), encoded by KJCAKO_07650.
- CTP + L-Cysteine + 4-phosphopantothenate -> PPi + CMP + 2 H+ + (R)-4'-Phosphopantothenoyl-L-cysteine in the cytosol. (R)-4'-Phosphopantothenate:L-cysteine ligase (EC 6.3.2.5), encoded by KJCAKO_07645.
- ATP + L-Cysteine + 4-phosphopantothenate -> PPi + AMP + 2 H+ + (R)-4'-Phosphopantothenoyl-L-cysteine in the cytosol. (R)-4'-Phosphopantothenate:L-cysteine ligase (EC 6.3.2.5, 6.3.2.51), encoded by KJCAKO_07645.
- 2 Pyruvate + H+ -> ALCTT + CO2 in the cytosol. pyruvate:pyruvate acetaldehydetransferase (decarboxylating) (EC 2.2.1.6), no gene assigned.
- CoA + apo-ACP -> Adenosine 3-5-bisphosphate + ACP in the cytosol. CoA:apo-[acyl-carrier-protein] pantetheinephosphotransferase (EC 2.7.8.-, 2.7.8.7), no gene assigned.